One subsystem of Path2Models BMID000000142393, a genome-scale metabolic model of Actinoplanes sp. (strain ATCC 31044 / CBS 674.73 / SE50/110): 11 reactions and 11 genes.
The model assigns no subsystems; reactions are grouped by the KEGG pathway of their KEGG reaction, so a group may be only a fragment of its pathway. Arrows are two-way because the pipeline did not curate directions.

reaction | equation | compartment | EC | gene rule | PMID
O3-acetyl-L-serine:hydrogen-sulfide 2-amino-2-carboxyethyltransferase | acetate + L-cysteine zwitterion <=> O-acetyl-L-serine zwitterion + hydrogen sulfide | intracellular | 2.5.1.47, 2.5.1.49, 2.5.1.65, 4.2.99.8 | ACPL_1000 or ACPL_1167 or ACPL_336 or ACPL_4122 | -
Hydrogen-sulfide:ferredoxin oxidoreductase | 8 H(+) + 3 reduced ferredoxin + HSO(3)(-) <=> 3 oxidized ferredoxin + 3 H2O + hydrogen sulfide | intracellular | 1.8.7.1 | ACPL_7562 | -
hydrogen-sulfide:NADP+ oxidoreductase | 3 H2O + 3 NADP(+) + hydrogen sulfide <=> 3 H(+) + 3 NADPH + HSO(3)(-) | intracellular | 1.8.1.2, 1.8.2.2 | ACPL_7562 | -
Taurine, 2-oxoglutarate:O2 oxidoreductase (sulfite-forming) | CO(2) + ammonioacetaldehyde + succinate(2-) + HSO(3)(-) <=> 2-oxoglutarate + taurine + dioxygen | intracellular | 1.14.11.17 | ACPL_2388 | -
adenosine 3',5'-bisphosphate,sulfite:oxidized-thioredoxin oxidoreductase (3'-phosphoadenosine-5'-phosphosulfate -forming) | H(+) + thioredoxin disulfide + adenosine 3',5'-bisphosphate + HSO(3)(-) <=> thioredoxin + 3'-phosphoadenosine-5'-phosphosulfate | intracellular | 1.8.4.8 | ACPL_7560 | -
ATP:adenylylsulfate 3'-phosphotransferase | H(+) + 3'-phosphoadenosine-5'-phosphosulfate + ADP <=> adenosine 5'-phosphosulfate + ATP | intracellular | 2.7.1.25 | ACPL_7782 or ACPL_7784 | -
ATP:sulfate adenylyltransferase | H(+) + ATP + sulfate <=> diphosphate(3-) + adenosine 5'-phosphosulfate | intracellular | 2.7.7.4 | ACPL_7782 or ACPL_7783 or ACPL_915 | -
3'-Phospho-5'-adenylyl sulfate 3'-phosphohydrolase | H2O + 3'-phosphoadenosine-5'-phosphosulfate <=> adenosine 5'-phosphosulfate + phosphate | intracellular | 3.1.3.7 | ACPL_7784 or ACPL_7782 | -
ADP:sulfate adenylyltransferase | H(+) + sulfate + ADP <=> adenosine 5'-phosphosulfate + phosphate | intracellular | 2.7.7.5 | ACPL_7782 or ACPL_7783 or ACPL_915 | -
Adenylylsulfate sulfohydrolase | H2O + adenosine 5'-phosphosulfate <=> 2 H(+) + AMP + sulfate | intracellular | 3.6.2.1 | ACPL_7782 or ACPL_7783 or ACPL_915 | -
hydrogen-sulfide:acceptor oxidoreductase | 3 H2O + hydrogen sulfide + an oxidized electron acceptor <=> 6 H(+) + AH2 + HSO(3)(-) | intracellular | 1.8.99.1 | ACPL_7562 | -

Subsystem: Sulfur metabolism